blankName (saracardoso/Metabolic_Models): Transport reactions (part 20 of 22)
Organism: Homo sapiens
4034 reactions and 586 genes.

3588. MAR06367
   deoxyadenosine [cytosol] <-> deoxyadenosine [extracellular]
   Genes: SLC29A1 or SLC29A2
   Evidence: PMID 12838422, 12006583, 14747464, 16595656, 17187757, 17279066, 7479738
   MetaNetX MNXR97081

3589. MAR06363
   deoxyadenosine [extracellular] + 2 Na+ [extracellular] -> deoxyadenosine [cytosol] + 2 Na+ [cytosol]
   Genes: SLC28A3
   Evidence: PMID 12856181 Closed in the default model.

3590. MAR05040
   deoxycytidine [extracellular] + Na+ [extracellular] -> deoxycytidine [cytosol] + Na+ [cytosol]
   Genes: SLC28A1
   Evidence: PMID 12856181, 10772724
   MetaNetX MNXR105434 Closed in the default model.

3591. MAR06368
   deoxycytidine [cytosol] <-> deoxycytidine [extracellular]
   Genes: SLC29A1 or SLC29A2
   Evidence: PMID 12838422, 12006583, 14747464, 16595656, 17187757, 17279066, 7479738
   MetaNetX MNXR97208

3592. MAR06364
   deoxycytidine [extracellular] + 2 Na+ [extracellular] -> deoxycytidine [cytosol] + 2 Na+ [cytosol]
   Genes: SLC28A3
   Evidence: PMID 12856181 Closed in the default model.

3593. MAR08475
   deoxycytidine [cytosol] <-> deoxycytidine [mitochondria]
   Genes: SLC29A1 or SLC29A2
   Evidence: PMID 12838422, 12006583, 14747464, 16595656, 17187757, 17279066, 7479738

3594. MAR08476
   deoxycytidine [cytosol] <-> deoxycytidine [nucleus]
   Genes: SLC29A1 or SLC29A2
   Evidence: PMID 12838422, 12006583, 14747464, 16595656, 17187757, 17279066, 7479738

3595. MAR05041
   deoxyguanosine [extracellular] + Na+ [extracellular] -> deoxyguanosine [cytosol] + Na+ [cytosol]
   Genes: SLC28A2
   Evidence: PMID 12856181, 10772724
   MetaNetX MNXR105435 Closed in the default model.

3596. MAR06366
   deoxyguanosine [cytosol] -> deoxyguanosine [extracellular]
   Genes: SLC29A1 or SLC29A2
   Evidence: PMID 12838422, 12006583, 14747464, 16595656, 17187757, 17279066, 7479738
   MetaNetX MNXR97324 Closed in the default model.

3597. MAR06359
   deoxyguanosine [extracellular] + 2 Na+ [extracellular] -> deoxyguanosine [cytosol] + 2 Na+ [cytosol]
   Genes: SLC28A3
   Evidence: PMID 12856181 Closed in the default model.

3598. MAR04997
   deoxyguanosine [cytosol] -> deoxyguanosine [mitochondria]
   Genes: SLC29A1 or SLC29A2
   Evidence: PMID 12006583, 16595656, 17187757, 3566277
   MetaNetX MNXR97324

3599. MAR05444
   ATP [cytosol] + H2O [cytosol] + S-glutathionyl-2-4-dinitrobenzene [cytosol] -> ADP [cytosol] + H+ [cytosol] + Pi [cytosol] + S-glutathionyl-2-4-dinitrobenzene [extracellular]
   Genes: ABCC5
   MetaNetX MNXR105502

3600. MAR05445
   ATP [cytosol] + H2O [cytosol] + S-glutathionyl-ethacrynic acid [cytosol] -> ADP [cytosol] + H+ [cytosol] + Pi [cytosol] + S-glutathionyl-ethacrynic acid [extracellular]
   Genes: ABCC5
   MetaNetX MNXR105503

3601. MAR05987
   Fe2+ [extracellular] + H+ [extracellular] -> Fe2+ [cytosol] + H+ [cytosol]
   Genes: SLC11A1 or SLC11A2 or SLC40A1
   Evidence: PMID 14530970
   Rhea 29581, 29579; MetaNetX MNXR99505

3602. MAR09197
   Fe2+ [cytosol] -> Fe2+ [extracellular]
   Genes: SLC40A1
   Rhea 28487, 28486

3603. MAR05420
   Fe2+ [cytosol] -> Fe2+ [mitochondria]
   Genes: SLC25A37 or SLC25A28
   MetaNetX MNXR99501

3604. Transport of Iron (Fe2+), Mitochondrial
   Fe2+ [cytosol] + H+ [inner mitochondria] -> Fe2+ [mitochondria] + H+ [mitochondria]
   Evidence: PMID 10383398, 12755454
   MetaNetX MNXR99501 Closed in the default model.

3605. MAR05989
   H+ [extracellular] + zinc [extracellular] -> H+ [cytosol] + zinc [cytosol]
   Genes: SLC7A6 or SLC39A14 or SLC11A2 or SLC39A8 or SLC39A5 or SLC39A6 or SLC39A3 or SLC39A1 or SLC39A4 or SLC39A2 or SLC39A10
   Evidence: PMID 14530970
   MetaNetX MNXR105981

3606. MAR06370
   zinc [cytosol] -> zinc [extracellular]
   Genes: SLC30A1
   Evidence: PMID 12748859
   MetaNetX MNXR105280

3607. MAR06059
   H+ [extracellular] + thiamin [extracellular] -> H+ [cytosol] + thiamin [cytosol]
   Genes: SLC19A2 or SLC19A3
   Evidence: PMID 14770311
   MetaNetX MNXR104829 Closed in the default model.

3608. Transport of Thiamine
   ATP [cytosol] + H2O [cytosol] + thiamin [cytosol] -> ADP [cytosol] + H+ [cytosol] + Pi [cytosol] + thiamin [extracellular]
   Evidence: PMID 10964259, 8254515
   MetaNetX MNXR104816 Closed in the default model.

3609. Thiamine Transprot (Passive - Red Blood Cell)
   thiamin [extracellular] -> thiamin [cytosol]
   Evidence: PMID 21749716
   MetaNetX MNXR104831 Closed in the default model.

3610. Thiamine Transport in via Proton Antiport
   H+ [cytosol] + thiamin [extracellular] <-> H+ [extracellular] + thiamin [cytosol]
   Genes: SLC19A2 or SLC19A3
   MetaNetX MNXR104829

3611. MAR06109
   bilirubin [extracellular] + HCO3- [cytosol] + S-glutathionyl-2-4-dinitrobenzene [cytosol] -> bilirubin [cytosol] + HCO3- [extracellular] + S-glutathionyl-2-4-dinitrobenzene [extracellular]
   Genes: SLCO1A2 and SLCO1B3
   Evidence: PMID 14579113, 11076396
   MetaNetX MNXR106101 Closed in the default model.

3612. MAR06110
   bilirubin [extracellular] + HCO3- [cytosol] + S-glutathionyl-ethacrynic acid [cytosol] -> bilirubin [cytosol] + HCO3- [extracellular] + S-glutathionyl-ethacrynic acid [extracellular]
   Genes: SLCO1A2 and SLCO1B3
   Evidence: PMID 14579113, 11076396
   MetaNetX MNXR106102 Closed in the default model.

3613. MAR06185
   HCO3- [cytosol] + prostaglandin D2 [extracellular] + S-glutathionyl-2-4-dinitrobenzene [cytosol] -> HCO3- [extracellular] + prostaglandin D2 [cytosol] + S-glutathionyl-2-4-dinitrobenzene [extracellular]
   Genes: SLCO1B1
   Evidence: PMID 14579113, 11076396
   MetaNetX MNXR106176 Closed in the default model.

3614. MAR06186
   HCO3- [cytosol] + prostaglandin D2 [extracellular] + S-glutathionyl-ethacrynic acid [cytosol] -> HCO3- [extracellular] + prostaglandin D2 [cytosol] + S-glutathionyl-ethacrynic acid [extracellular]
   Genes: SLCO1B1
   Evidence: PMID 14579113, 11076396
   MetaNetX MNXR106177 Closed in the default model.

3615. MAR06200
   HCO3- [cytosol] + prostaglandin F2alpha [extracellular] + S-glutathionyl-2-4-dinitrobenzene [cytosol] -> HCO3- [extracellular] + prostaglandin F2alpha [cytosol] + S-glutathionyl-2-4-dinitrobenzene [extracellular]
   Genes: SLCO1B1
   Evidence: PMID 14579113, 11076396
   MetaNetX MNXR106191 Closed in the default model.

3616. MAR06201
   HCO3- [cytosol] + prostaglandin F2alpha [extracellular] + S-glutathionyl-ethacrynic acid [cytosol] -> HCO3- [extracellular] + prostaglandin F2alpha [cytosol] + S-glutathionyl-ethacrynic acid [extracellular]
   Genes: SLCO1B1
   Evidence: PMID 14579113, 11076396
   MetaNetX MNXR106192 Closed in the default model.

3617. MAR06354
   deoxyinosine [extracellular] + Na+ [extracellular] -> deoxyinosine [cytosol] + Na+ [cytosol]
   Genes: SLC28A2 or SLC28A3
   Evidence: PMID 12856181, 10772724
   MetaNetX MNXR106296 Closed in the default model.

3618. MAR06369
   deoxyinosine [cytosol] -> deoxyinosine [extracellular]
   Genes: SLC29A1 or SLC29A2
   Evidence: PMID 12838422, 12006583, 14747464, 16595656, 17187757, 17279066, 7479738
   MetaNetX MNXR97466 Closed in the default model.

3619. MAR06365
   deoxyinosine [extracellular] + 2 Na+ [extracellular] -> deoxyinosine [cytosol] + 2 Na+ [cytosol]
   Genes: SLC28A3
   Evidence: PMID 12856181 Closed in the default model.

3620. MAR06991
   nitrite [cytosol] <-> nitrite [extracellular]
   Rhea 28986, 28983

3621. Nitrite Dioxide Transport, Assumed Diffusion
   H+ [extracellular] + nitrite [extracellular] -> H+ [cytosol] + nitrite [cytosol]
   Rhea 28982, 28979; MetaNetX MNXR101984 Closed in the default model.

3622. MAR07629, EC 3.6.3.8
   ATP [cytosol] + 2 Ca2+ [cytosol] + H2O [cytosol] -> ADP [cytosol] + 2 Ca2+ [extracellular] + H+ [cytosol] + Pi [cytosol]
   Genes: ATP2C1 or ATP2B4 or ATP2C2 or ATP2B3 or ATP2B1 or ATP2A3 or ATP2B2 or ATP2A2 or ATP2A1
   MetaNetX MNXR96438 Closed in the default model.

3623. Na+/Ca2+-NH4+ Antiport
   Ca2+ [extracellular] + 4 Na+ [cytosol] + NH4+ [extracellular] -> Ca2+ [cytosol] + 4 Na+ [extracellular] + NH4+ [cytosol]
   Genes: SLC24A1 or SLC24A2
   Evidence: PMID 10484410, 10662833, 11294880, 12379639, 14770312, 9478004
   MetaNetX MNXR101921 Closed in the default model.

3624. MAR07630
   Ca2+ [cytosol] + 3 Na+ [extracellular] -> Ca2+ [extracellular] + 3 Na+ [cytosol]
   Genes: SLC8A3 or SLC8A2 or SLC8A1
   MetaNetX MNXR96461 Closed in the default model.

3625. Calcium (Ca+2) Transport via Diffusion (Extracellular to Cytosol)
   Ca2+ [extracellular] -> Ca2+ [cytosol]
   Evidence: PMID 21749716
   MetaNetX MNXR96436 Closed in the default model.

3626. MAR07631
   Ca2+ [cytosol] + K+ [cytosol] + 4 Na+ [extracellular] -> Ca2+ [extracellular] + K+ [extracellular] + 4 Na+ [cytosol]
   Genes: SLC24A1 or SLC24A4 or SLC24A2 or SLC24A3 or SLC24A5
   MetaNetX MNXR101920 Closed in the default model.

3627. MAR07632
   Ca2+ [cytosol] + 4 Na+ [extracellular] + NH3 [cytosol] -> Ca2+ [extracellular] + 4 Na+ [cytosol] + NH3 [extracellular]
   Genes: SLC24A1 or SLC24A2
   MetaNetX MNXR101921 Closed in the default model.

3628. Ca ATPase, EC 3.6.3.6
   ATP [cytosol] + Ca2+ [cytosol] + H2O [cytosol] -> ADP [cytosol] + Ca2+ [extracellular] + H+ [extracellular] + Pi [cytosol]
   Genes: ATP2B4 or ATP2B3 or ATP2B1 or ATP2B2
   Evidence: PMID 7876199, 8396145
   MetaNetX MNXR96438 Closed in the default model.

3629. Transport of Homocarnosine
   Ca2+ [cytosol] + H+ [extracellular] + homocarnosine [cytosol] -> Ca2+ [extracellular] + H+ [cytosol] + homocarnosine [extracellular]
   Evidence: PMID 24514908 Closed in the default model.

3630. MAR07639
   D-aspartate [extracellular] + H+ [extracellular] + K+ [cytosol] + 3 Na+ [extracellular] -> D-aspartate [cytosol] + H+ [cytosol] + K+ [extracellular] + 3 Na+ [cytosol]
   Genes: SLC1A3 or SLC1A6 or SLC1A1 or SLC1A2 or SLC1A7
   MetaNetX MNXR96082 Closed in the default model.

3631. MAR07640
   D-aspartate [cytosol] <-> D-aspartate [peroxisome]
   MetaNetX MNXR96081

3632. D-Aspartate Transport, Extracellular
   D-aspartate [cytosol] <-> D-aspartate [extracellular]
   MetaNetX MNXR96081

3633. MAR07650
   ATP [cytosol] + estradiol-17beta 3-glucuronide [cytosol] + H2O [cytosol] -> ADP [cytosol] + estradiol-17beta 3-glucuronide [extracellular] + H+ [cytosol] + Pi [cytosol]
   Genes: ABCC4
   MetaNetX MNXR97953

3634. MAR07651
   estradiol-17beta 3-glucuronide [extracellular] + HCO3- [cytosol] -> estradiol-17beta 3-glucuronide [cytosol] + HCO3- [extracellular]
   Genes: SLCO1A2 or SLCO4A1 or SLCO1B3 or SLCO1B1 or SLCO1C1
   MetaNetX MNXR97952

3635. MAR07649
   estradiol-17beta 3-glucuronide [cytosol] <-> estradiol-17beta 3-glucuronide [endoplasmic reticulum]
   Genes: SLCO1A2 or SLCO4A1 or SLCO1B3 or SLCO1B1 or SLCO1C1
   MetaNetX MNXR97954

3636. 17Beta-Estradiol 3-Glucosiduronic Acid Transport by ABCa8
   ATP [cytosol] + estradiol-17beta 3-glucuronide [extracellular] + H2O [cytosol] -> ADP [cytosol] + estradiol-17beta 3-glucuronide [cytosol] + H+ [cytosol] + Pi [cytosol]
   Genes: ABCA8 Closed in the default model.

3637. MAR07666
   biotin [extracellular] + H+ [extracellular] -> biotin [cytosol] + H+ [cytosol]
   Genes: SLC16A1
   MetaNetX MNXR96334

3638. MAR07665
   biotin [cytosol] <-> biotin [nucleus]
   Rhea 28461, 28458; MetaNetX MNXR96333

3639. Release of Biotin Across the Basolatral Membrane
   biotin [cytosol] -> biotin [extracellular]
   Evidence: PMID 1953660, 21749321
   Rhea 28459, 28458; MetaNetX MNXR96333

3640. MAR07667
   ATP [cytosol] + biotin [extracellular] + H2O [cytosol] + 2 Na+ [extracellular] -> ADP [cytosol] + biotin [cytosol] + H+ [cytosol] + 2 Na+ [cytosol] + Pi [cytosol]
   Genes: SLC5A6
   MetaNetX MNXR96336

3641. MAR09609
   biotin [extracellular] + 2 Na+ [extracellular] -> biotin [cytosol] + 2 Na+ [cytosol]
   Genes: SLC5A6

3642. Biotin Transport via Sodium Symport
   ATP [cytosol] + biotin [extracellular] + H2O [cytosol] + Na+ [extracellular] -> ADP [cytosol] + biotin [cytosol] + H+ [cytosol] + Na+ [cytosol] + Pi [cytosol]
   Genes: SLC5A6
   Evidence: PMID 10329687, 10334869, 12646417, 15561972, 9516450
   MetaNetX MNXR96336

3643. Biotin Uptake (Antiport)
   biotin [extracellular] + H+ [cytosol] -> biotin [cytosol] + H+ [extracellular]
   Genes: SLC19A3
   Evidence: PMID 14770311, 15623830
   MetaNetX MNXR96337 Closed in the default model.

3644. MAR08015
   vitamin D3 [cytosol] -> vitamin D3 [extracellular]
   MetaNetX MNXR105203

3645. MAR08076
   2 HCO3- [cytosol] + Na+ [cytosol] -> 2 HCO3- [extracellular] + Na+ [extracellular]
   Genes: SLC4A7 or SLC4A4 or SLC4A9 or SLC4A5
   MetaNetX MNXR94798 Closed in the default model.

3646. MAR08077
   3 HCO3- [cytosol] + Na+ [cytosol] -> 3 HCO3- [extracellular] + Na+ [extracellular]
   Genes: SLC4A7 or SLC4A4 or SLC4A9 or SLC4A5
   MetaNetX MNXR94894 Closed in the default model.

3647. MAR08364
   acetone [extracellular] + H+ [extracellular] -> acetone [cytosol] + H+ [cytosol]
   Genes: SLC16A7 or SLC16A3 or SLC16A1
   MetaNetX MNXR95230

3648. MAR08365
   acetone [cytosol] + H+ [inner mitochondria] -> acetone [mitochondria] + H+ [mitochondria]
   Genes: SLC16A1
   MetaNetX MNXR95230

3649. Free Diffusion
   acetone [mitochondria] -> acetone [extracellular]
   Evidence: PMID 4358819

3650. MAR08635
   bilirubin [extracellular] + HCO3- [cytosol] -> bilirubin [cytosol] + HCO3- [extracellular]
   Genes: SLCO1B1
   MetaNetX MNXR96261 Closed in the default model.

3651. MAR08922
   2 ATP [cytosol] + 2 H2O [cytosol] + 3 L-metanephrine [cytosol] -> 2 ADP [cytosol] + 2 H+ [cytosol] + 3 L-metanephrine [extracellular] + 2 Pi [cytosol]
   MetaNetX MNXR101465 Closed in the default model.

3652. Transport of Metanephrine
   L-metanephrine [extracellular] <-> L-metanephrine [cytosol]
   Evidence: PMID 24870542

3653. Metanephrine Secretion via Secretory Vesicle (ATP Driven), EC 1.1.1.37
   ATP [cytosol] + H2O [cytosol] + L-metanephrine [cytosol] -> ADP [cytosol] + H+ [cytosol] + L-metanephrine [extracellular] + Pi [cytosol]
   MetaNetX MNXR101465 Closed in the default model.

3654. MAR08923
   ATP [cytosol] + H2O [cytosol] + phylloquinone [extracellular] -> ADP [cytosol] + H+ [cytosol] + phylloquinone [cytosol] + Pi [cytosol]
   MetaNetX MNXR102652 Closed in the default model.

3655. Transport of Vitamin K into Lymph
   phylloquinone [cytosol] -> phylloquinone [extracellular]
   Evidence: PMID 18841274
   MetaNetX MNXR105205 Closed in the default model.

3656. MAR08929
   D-proline [extracellular] + H+ [extracellular] -> D-proline [cytosol] + H+ [cytosol]
   Genes: SLC36A1
   MetaNetX MNXR103188

3657. D-Proline Transport, Extracellular
   D-proline [cytosol] <-> D-proline [extracellular]
   MetaNetX MNXR103209

3658. MAR08932
   HCO3- [cytosol] + prostaglandin D2 [extracellular] -> HCO3- [extracellular] + prostaglandin D2 [cytosol]
   Genes: SLCO2A1
   MetaNetX MNXR103198 Closed in the default model.

3659. MAR09178
   etiocholanolone [cytosol] <-> etiocholanolone [extracellular]

3660. MAR09180
   D-ornithine [cytosol] <-> D-ornithine [extracellular]

3661. MAR09195
   creatinine [cytosol] <-> creatinine [extracellular]
   Genes: SLC22A2

3662. MAR09619
   creatinine [extracellular] + H+ [extracellular] -> creatinine [cytosol] + H+ [cytosol]
   Genes: SLC47A1 or SLC47A2 Closed in the default model.

3663. MAR09649
   coproporphyrin I [cytosol] <-> coproporphyrin I [extracellular]

3664. Transport by OATP1B Carriers into Extracellular Space
   coproporphyrin I [extracellular] + HCO3- [cytosol] -> coproporphyrin I [cytosol] + HCO3- [extracellular]
   Genes: SLCO1B3 or SLCO1B1
   Evidence: PMID 26383540 Closed in the default model.

3665. Transport by Atb Binding Cassette Transporter ABCc2 into Extracellular Space, EC 3.6.3.44
   ATP [cytosol] + coproporphyrin I [cytosol] + H2O [cytosol] -> ADP [cytosol] + coproporphyrin I [extracellular] + H+ [cytosol] + Pi [cytosol]
   Genes: ABCC2
   Evidence: PMID 19656454 Closed in the default model.

3666. MAR09650
   coproporphyrin III [cytosol] -> coproporphyrin III [extracellular] Closed in the default model.

3667. Transport by OATP1B Carriers into Extracellular Space, EC 3.6.3.44
   coproporphyrin III [extracellular] + HCO3- [cytosol] -> coproporphyrin III [cytosol] + HCO3- [extracellular]
   Genes: SLCO1B3 or SLCO1B1 or SLCO2B1
   Evidence: PMID 26383540

3668. Transport by Atb Binding Cassette Transporter ABCc2 into Extracellular Space
   ATP [cytosol] + coproporphyrin III [cytosol] + H2O [cytosol] -> ADP [cytosol] + coproporphyrin III [extracellular] + H+ [cytosol] + Pi [cytosol]
   Genes: ABCC2 or ABCB6
   Evidence: PMID 19656454, 25573285 Closed in the default model.

3669. MAR02116
   vitamin D3 [cytosol] + H+ [inner mitochondria] -> H+ [mitochondria] + vitamin D3 [mitochondria]
   Genes: FOSL1 Closed in the default model.

3670. Vitamin D3 Transport from Mitochondria
   vitamin D3 [mitochondria] -> vitamin D3 [cytosol]
   MetaNetX MNXR105203 Closed in the default model.

3671. Vitamin D3 Transport in Mitochondria
   vitamin D3 [cytosol] -> vitamin D3 [mitochondria]
   MetaNetX MNXR105203 Closed in the default model.

3672. MAR02127
   calcitriol [cytosol] <-> calcitriol [mitochondria]

3673. MAR02141, EC 1.14.13.126
   calcitriol + H+ + NADPH + O2 -> calcitetrol + H2O + NADP+  (mitochondria)
   Genes: CYP24A1
   KEGG R09515

3674. MAR04743
   5-aminolevulinate [cytosol] -> 5-aminolevulinate [mitochondria]
   Rhea 64819, 64816; MetaNetX MNXR95062 Closed in the default model.

3675. MAR06332
   ATP [mitochondria] + dADP [cytosol] -> ATP [cytosol] + dADP [mitochondria]
   Genes: SLC25A19
   Evidence: PMID 14598172
   MetaNetX MNXR97631

3676. MAR07804
   dADP [mitochondria] + dCDP [cytosol] <-> dADP [cytosol] + dCDP [mitochondria]
   Genes: SLC25A19
   MetaNetX MNXR97628

3677. MAR06335
   ADP [mitochondria] + dADP [cytosol] -> ADP [cytosol] + dADP [mitochondria]
   Genes: SLC25A19
   Evidence: PMID 14598172
   MetaNetX MNXR97630

3678. MAR07806
   dADP [mitochondria] + dGDP [cytosol] <-> dADP [cytosol] + dGDP [mitochondria]
   Genes: SLC25A19
   MetaNetX MNXR97629

3679. MAR07812
   dADP [cytosol] + dUDP [mitochondria] <-> dADP [mitochondria] + dUDP [cytosol]
   Genes: SLC25A19
   MetaNetX MNXR97634

3680. MAR07820
   dADP [cytosol] + dTDP [mitochondria] <-> dADP [mitochondria] + dTDP [cytosol]
   Genes: SLC25A19
   MetaNetX MNXR97642

3681. MAR07831
   dADP [mitochondria] + dUTP [cytosol] -> dADP [cytosol] + dUTP [mitochondria]
   Genes: SLC25A19
   MetaNetX MNXR97653

3682. MAR07838
   dADP [mitochondria] + dTTP [cytosol] -> dADP [cytosol] + dTTP [mitochondria]
   Genes: SLC25A19
   MetaNetX MNXR97662

3683. MAR07844
   dADP [mitochondria] + dCTP [cytosol] -> dADP [cytosol] + dCTP [mitochondria]
   Genes: SLC25A19
   MetaNetX MNXR97667

3684. MAR07847
   dADP [mitochondria] + dGTP [cytosol] -> dADP [cytosol] + dGTP [mitochondria]
   Genes: SLC25A19
   MetaNetX MNXR97672

3685. MAR07854
   dADP [mitochondria] + dATP [cytosol] -> dADP [cytosol] + dATP [mitochondria]
   Genes: SLC25A19
   MetaNetX MNXR97175

3686. MAR07808
   dTDP [cytosol] + dUDP [mitochondria] <-> dTDP [mitochondria] + dUDP [cytosol]
   Genes: SLC25A19
   MetaNetX MNXR97632

3687. MAR07818
   dGDP [cytosol] + dTDP [mitochondria] <-> dGDP [mitochondria] + dTDP [cytosol]
   Genes: SLC25A19
   MetaNetX MNXR97641

3688. MAR07810
   dGDP [cytosol] + dUDP [mitochondria] <-> dGDP [mitochondria] + dUDP [cytosol]
   Genes: SLC25A19
   MetaNetX MNXR97633

3689. MAR07824
   dCDP [mitochondria] + dGDP [cytosol] <-> dCDP [cytosol] + dGDP [mitochondria]
   Genes: SLC25A19
   MetaNetX MNXR97644

3690. MAR07814
   dCDP [cytosol] + dUDP [mitochondria] <-> dCDP [mitochondria] + dUDP [cytosol]
   Genes: SLC25A19
   MetaNetX MNXR97635

3691. MAR07822
   dCDP [cytosol] + dTDP [mitochondria] <-> dCDP [mitochondria] + dTDP [cytosol]
   Genes: SLC25A19
   MetaNetX MNXR97643

3692. MAR07830
   dATP [cytosol] + dCDP [mitochondria] -> dATP [mitochondria] + dCDP [cytosol]
   Genes: SLC25A19
   MetaNetX MNXR97652

3693. MAR07825
   ADP [mitochondria] + dCDP [cytosol] -> ADP [cytosol] + dCDP [mitochondria]
   Genes: SLC25A19
   MetaNetX MNXR97646

3694. MAR07832
   dCDP [mitochondria] + dUTP [cytosol] -> dCDP [cytosol] + dUTP [mitochondria]
   Genes: SLC25A19
   MetaNetX MNXR97654

3695. MAR07826
   ATP [mitochondria] + dCDP [cytosol] -> ATP [cytosol] + dCDP [mitochondria]
   Genes: SLC25A19
   MetaNetX MNXR97647

3696. MAR07840
   dCDP [mitochondria] + dTTP [cytosol] -> dCDP [cytosol] + dTTP [mitochondria]
   Genes: SLC25A19
   MetaNetX MNXR97664

3697. MAR07841
   dCDP [mitochondria] + dCTP [cytosol] -> dCDP [cytosol] + dCTP [mitochondria]
   Genes: SLC25A19
   MetaNetX MNXR97204

3698. MAR07852
   dCDP [mitochondria] + dGTP [cytosol] -> dCDP [cytosol] + dGTP [mitochondria]
   Genes: SLC25A19
   MetaNetX MNXR97676

3699. MAR07815
   ATP [mitochondria] + dTDP [cytosol] -> ATP [cytosol] + dTDP [mitochondria]
   Genes: SLC25A19
   MetaNetX MNXR97639

3700. MAR07827
   dTDP [mitochondria] + dUTP [cytosol] -> dTDP [cytosol] + dUTP [mitochondria]
   Genes: SLC25A19
   MetaNetX MNXR97649

3701. MAR07816
   ADP [mitochondria] + dTDP [cytosol] -> ADP [cytosol] + dTDP [mitochondria]
   Genes: SLC25A19
   MetaNetX MNXR97640

3702. MAR07836
   dTDP [mitochondria] + dTTP [cytosol] -> dTDP [cytosol] + dTTP [mitochondria]
   Genes: SLC25A19
   MetaNetX MNXR97660

3703. MAR07856
   dTDP [cytosol] -> dTDP [nucleus]
   MetaNetX MNXR97803 Closed in the default model.

3704. MAR07848
   dATP [cytosol] + dTDP [mitochondria] -> dATP [mitochondria] + dTDP [cytosol]
   Genes: SLC25A19
   MetaNetX MNXR97673

3705. MAR07850
   dGTP [cytosol] + dTDP [mitochondria] -> dGTP [mitochondria] + dTDP [cytosol]
   Genes: SLC25A19
   MetaNetX MNXR97675

3706. MAR06334
   ATP [mitochondria] + dUDP [cytosol] -> ATP [cytosol] + dUDP [mitochondria]
   Genes: SLC25A19
   Evidence: PMID 14598172
   MetaNetX MNXR97637

3707. MAR07828
   dUDP [mitochondria] + dUTP [cytosol] -> dUDP [cytosol] + dUTP [mitochondria]
   Genes: SLC25A19
   MetaNetX MNXR97650

3708. MAR06337
   ADP [mitochondria] + dUDP [cytosol] -> ADP [cytosol] + dUDP [mitochondria]
   Genes: SLC25A19
   Evidence: PMID 14598172
   MetaNetX MNXR97636

3709. MAR07835
   dTTP [cytosol] + dUDP [mitochondria] -> dTTP [mitochondria] + dUDP [cytosol]
   Genes: SLC25A19
   MetaNetX MNXR97659

3710. MAR07858
   dUDP [cytosol] -> dUDP [nucleus]
   MetaNetX MNXR97812 Closed in the default model.

3711. MAR07839
   dATP [cytosol] + dUDP [mitochondria] -> dATP [mitochondria] + dUDP [cytosol]
   Genes: SLC25A19
   MetaNetX MNXR97663

3712. MAR07842
   dCTP [cytosol] + dUDP [mitochondria] -> dCTP [mitochondria] + dUDP [cytosol]
   Genes: SLC25A19
   MetaNetX MNXR97665

3713. MAR07849
   dGTP [cytosol] + dUDP [mitochondria] -> dGTP [mitochondria] + dUDP [cytosol]
   Genes: SLC25A19
   MetaNetX MNXR97674

3714. MAR07829
   dGDP [mitochondria] + dUTP [cytosol] -> dGDP [cytosol] + dUTP [mitochondria]
   Genes: SLC25A19
   MetaNetX MNXR97651

3715. MAR06333
   ATP [mitochondria] + dGDP [cytosol] -> ATP [cytosol] + dGDP [mitochondria]
   Genes: SLC25A19
   Evidence: PMID 14598172
   MetaNetX MNXR97648

3716. MAR07837
   dGDP [mitochondria] + dTTP [cytosol] -> dGDP [cytosol] + dTTP [mitochondria]
   Genes: SLC25A19
   MetaNetX MNXR97661

3717. MAR06336
   ADP [mitochondria] + dGDP [cytosol] -> ADP [cytosol] + dGDP [mitochondria]
   Genes: SLC25A19
   Evidence: PMID 14598172
   MetaNetX MNXR106294

3718. MAR07843
   dCTP [cytosol] + dGDP [mitochondria] -> dCTP [mitochondria] + dGDP [cytosol]
   Genes: SLC25A19
   MetaNetX MNXR97666

3719. MAR07851
   dGDP [mitochondria] + dGTP [cytosol] -> dGDP [cytosol] + dGTP [mitochondria]
   Genes: SLC25A19
   MetaNetX MNXR97327

3720. MAR07853
   dATP [cytosol] + dGDP [mitochondria] -> dATP [mitochondria] + dGDP [cytosol]
   Genes: SLC25A19
   MetaNetX MNXR97677

3721. MAR09179
   D-ornithine [cytosol] <-> D-ornithine [peroxisome]

3722. Transport of Ornithine, Peroxisomal
   D-ornithine [peroxisome] + H+ [cytosol] -> D-ornithine [cytosol] + H+ [peroxisome]
   Evidence: PMID 12807890 Closed in the default model.

3723. Transport of Ornithine, Extracellular Space
   D-ornithine [cytosol] + H+ [extracellular] -> D-ornithine [extracellular] + H+ [cytosol]
   Evidence: PMID 12807890 Closed in the default model.

3724. MAR05424
   N-acetylneuraminate [cytosol] <-> N-acetylneuraminate [nucleus]
   Rhea 28994, 28991; MetaNetX MNXR95292

3725. MAR08828
   PI pool [cytosol] <-> PI pool [nucleus]
   MetaNetX MNXR102336

3726. MAR08894
   GMP [cytosol] -> GMP [nucleus]
   MetaNetX MNXR100386 Closed in the default model.

3727. MAR07196
   H+ [cytosol] + N-acetylneuraminate [cytosol] <-> H+ [lysosome] + N-acetylneuraminate [lysosome]
   Genes: SLC17A5
   Rhea 28990, 28987; MetaNetX MNXR95291

3728. MAR07727
   GMP [cytosol] -> GMP [lysosome] Closed in the default model.

3729. MAR07331
   GMP [cytosol] <-> GMP [Golgi apparatus]
   MetaNetX MNXR100386

3730. MAR07733
   GDP-L-fucose [cytosol] + GMP [Golgi apparatus] <-> GDP-L-fucose [Golgi apparatus] + GMP [cytosol]
   Genes: SLC35C1
   MetaNetX MNXR100089

3731. MAR01672
   7alpha-hydroxycholest-4-en-3-one [cytosol] <-> 7alpha-hydroxycholest-4-en-3-one [endoplasmic reticulum]
   Evidence: PMID 12543708
   MetaNetX MNXR105234

3732. Active Transport
   7alpha-hydroxycholest-4-en-3-one [endoplasmic reticulum] + ATP [endoplasmic reticulum] + H2O [endoplasmic reticulum] -> 7alpha-hydroxycholest-4-en-3-one [cytosol] + ADP [endoplasmic reticulum] + H+ [endoplasmic reticulum] + Pi [endoplasmic reticulum]
   Evidence: PMID 12543708
   MetaNetX MNXR105427 Closed in the default model.

3733. Transport of 7Alpha-Hydroxycholest-4-En-3-One, Active Transport
   7alpha-hydroxycholest-4-en-3-one [cytosol] + ATP [cytosol] + H2O [cytosol] -> ADP [cytosol] + H+ [cytosol] + Pi [cytosol] + 7alpha-hydroxycholest-4-en-3-one [extracellular]
   Genes: ABCB11 or ABCC3 or ABCC11
   Evidence: PMID 19498215 Closed in the default model.

3734. Transport of 7Alpha-Hydroxycholest-4-En-3-One, Sodium Symport
   7alpha-hydroxycholest-4-en-3-one [cytosol] + Na+ [cytosol] <-> Na+ [extracellular] + 7alpha-hydroxycholest-4-en-3-one [extracellular]
   Genes: SLC10A1
   Evidence: PMID 19498215

3735. MAR05203
   apoB100 [cytosol] -> apoB100 [endoplasmic reticulum]
   Evidence: PMID 12006608 Closed in the default model.

3736. MAR05211
   apoE [cytosol] -> apoE [endoplasmic reticulum]
   Evidence: PMID 12006608 Closed in the default model.

3737. MAR09177
   etiocholanolone [cytosol] <-> etiocholanolone [endoplasmic reticulum]

3738. Transport of 3Alpha-Hydroxy-5Beta-Androstan-17-One, Endoplasmatic Reticulum
   ATP [cytosol] + etiocholanolone [endoplasmic reticulum] + H2O [cytosol] -> ADP [cytosol] + etiocholanolone [cytosol] + H+ [cytosol] + Pi [cytosol]
   Evidence: PMID 15290871 Closed in the default model.

3739. Transport of 3Alpha-Hydroxy-5Beta-Androstan-17-One, Extracellular
   ATP [cytosol] + etiocholanolone [cytosol] + H2O [cytosol] -> ADP [cytosol] + etiocholanolone [extracellular] + H+ [cytosol] + Pi [cytosol]
   Genes: ABCB1
   Evidence: PMID 15290871

3740. Transport of Pristanoyl Coenzyme A, Peroxisomal
   Pristanoyl Coenzyme A [peroxisome] -> Pristanoyl Coenzyme A [cytosol]
   MetaNetX MNXR103184 Closed in the default model.

3741. Transport of Pristanoylcoa from Cytosol to Peroxisomes.
   ATP [cytosol] + H2O [cytosol] + Pristanoyl Coenzyme A [cytosol] -> ADP [cytosol] + H+ [cytosol] + Pi [cytosol] + Pristanoyl Coenzyme A [peroxisome]
   Genes: ABCD3
   Evidence: PMID 11356164
   MetaNetX MNXR103183

3742. Phosphatidylserine Flippase
   ATP [cytosol] + H2O [cytosol] + PS-LD pool [extracellular] -> ADP [cytosol] + H+ [cytosol] + Pi [cytosol] + PS-LD pool [cytosol]
   Genes: ATP8A1 or ATP10A
   Evidence: PMID 10198212, 10856717, 11353404
   MetaNetX MNXR103247

3743. Phosphatidylserine Flippase
   ATP [cytosol] + H2O [cytosol] + PS-LD pool [cytosol] -> ADP [cytosol] + H+ [cytosol] + Pi [cytosol] + PS-LD pool [mitochondria]
   Genes: ATP8A1 or ATP10A
   Evidence: PMID 10198212, 10856717, 11353404
   MetaNetX MNXR103249

3744. Transport of Phosphatidylserine, EC 2.7.8.8
   PS-LD pool [extracellular] <-> PS-LD pool [cytosol]
   MetaNetX MNXR103316

3745. Phosphatidylserine Transport by ABCa1
   ATP [cytosol] + H2O [cytosol] + PS-LD pool [cytosol] -> ADP [cytosol] + H+ [cytosol] + Pi [cytosol] + PS-LD pool [extracellular]
   Genes: ABCA1

3746. Cholesterol Ester Transporter
   cholesterol-ester pool [extracellular] -> cholesterol-ester pool [cytosol]
   Evidence: PMID 12840657
   MetaNetX MNXR105236 Closed in the default model.

3747. Transport of Cholesterol Ester
   cholesterol-ester pool [cytosol] -> cholesterol-ester pool [extracellular]

3748. Free Diffusion
   HCO3- [cytosol] <-> HCO3- [mitochondria]
   Evidence: PMID 911815
   Rhea 28698, 28695; MetaNetX MNXR100484

3749. Release of B12 by SIMPle Diffusion
   cobamide-coenzyme [cytosol] -> cobamide-coenzyme [extracellular]
   MetaNetX MNXR96480 Closed in the default model.

3750. Transport of Adenosylcobalamin into the Intestine
   cobamide-coenzyme [extracellular] -> cobamide-coenzyme [cytosol]
   Genes: CUBN and CBLIF and AMN
   Evidence: PMID 19832808 Closed in the default model.

3751. Transport of Glycylproline by the Apical Pept1 Amino Acid Transporters
   H+ [extracellular] + Glycylproline [extracellular] -> H+ [cytosol] + Glycylproline [cytosol]
   Genes: SLC15A1
   Evidence: PMID 7858848, 14965252, 14977407, 10330047
   MetaNetX MNXR100359 Closed in the default model.

3752. Transport of Glycylproline
   Glycylproline [cytosol] -> Glycylproline [extracellular]
   Evidence: PMID 24870542 Closed in the default model.

3753. Hydrolysis of Prolylglycine
   H2O + Glycylproline -> glycine + proline  (cytosol)
   Genes: PEPD
   Evidence: PMID 14580160, 2317925, 18340504
   MetaNetX MNXR100360 Closed in the default model.

3754. Transport of Leucylleucine by the Apical Pept1 Amino Acid Transporters
   H+ [extracellular] + Leucylleucine [extracellular] -> H+ [cytosol] + Leucylleucine [cytosol]
   Genes: SLC15A1
   Evidence: PMID 7858848, 14965252, 14977407, 10330047
   MetaNetX MNXR101051 Closed in the default model.

3755. Transport of Leucylleucine, Reversible
   Leucylleucine [cytosol] <-> Leucylleucine [extracellular]
   Evidence: PMID 24870542

3756. Transport of Prolylglycine by the Apical Pept1 Amino Acid Transporters
   H+ [extracellular] + L-Prolinylglycine [extracellular] -> H+ [cytosol] + L-Prolinylglycine [cytosol]
   Genes: SLC15A1
   Evidence: PMID 7858848, 14965252, 14977407, 10330047
   MetaNetX MNXR103189 Closed in the default model.

3757. Hydrolysis of Glycylproline
   H2O + L-Prolinylglycine -> glycine + proline  (cytosol)
   Genes: PEPD
   Evidence: PMID 15552267
   MetaNetX MNXR95829 Closed in the default model.

3758. Transport of Prolylglycine
   L-Prolinylglycine [cytosol] -> L-Prolinylglycine [extracellular]
   Evidence: PMID 24870542 Closed in the default model.

3759. Vitamin Transport by ABCa4
   ATP [cytosol] + H2O [cytosol] + retinal [extracellular] -> ADP [cytosol] + H+ [cytosol] + Pi [cytosol] + retinal [cytosol]
   Genes: ABCA4 Closed in the default model.

3760. Transport of Retinal
   retinal [cytosol] <-> retinal [extracellular]
   Evidence: PMID 24870542

3761. Transport of O-Propanoylcarnitine
   Na+ [cytosol] + O-propanoylcarnitine [cytosol] -> Na+ [extracellular] + O-propanoylcarnitine [extracellular]
   Genes: SLC22A5

3762. Transport of O-Propanoylcarnitine
   O-propanoylcarnitine [extracellular] -> O-propanoylcarnitine [cytosol] Closed in the default model.

3763. Transport of O-Propanoylcarnitine, Sodium Symport
   O-propanoylcarnitine [cytosol] -> O-propanoylcarnitine [extracellular] Closed in the default model.

3764. Transport of 6Z,9Z-Octadecadienoylcarnitine
   (6Z,9Z)-octadecadienoylcarnitine [cytosol] + Na+ [cytosol] -> Na+ [extracellular] + (6Z,9Z)-octadecadienoylcarnitine [extracellular]
   Genes: SLC22A5

3765. Transport of 6Z,9Z-Octadecadienoylcarnitine
   (6Z,9Z)-octadecadienoylcarnitine [extracellular] <-> (6Z,9Z)-octadecadienoylcarnitine [cytosol]

3766. Transport of L-Oleoylcarnitine
   Na+ [cytosol] + octadecenoylcarnitine(5) [cytosol] -> Na+ [extracellular] + octadecenoylcarnitine(5) [extracellular]
   Genes: SLC22A5

3767. Transport of L-Oleoylcarnitine
   octadecenoylcarnitine(5) [extracellular] <-> octadecenoylcarnitine(5) [cytosol]

3768. Transport of O-Octadecanoyl-R-Carnitine
   Na+ [cytosol] + stearoylcarnitine [cytosol] -> Na+ [extracellular] + stearoylcarnitine [extracellular]
   Genes: SLC22A5

3769. Transport of O-Octadecanoyl-R-Carnitine
   stearoylcarnitine [extracellular] <-> stearoylcarnitine [cytosol]

3770. Transport of Palmitoleoyl-Carnitine
   Na+ [cytosol] + palmitoleoyl-carnitine [cytosol] -> Na+ [extracellular] + palmitoleoyl-carnitine [extracellular]
   Genes: SLC22A5

3771. Transport of Palmitoleoyl-Carnitine
   palmitoleoyl-carnitine [extracellular] <-> palmitoleoyl-carnitine [cytosol]

3772. Transport of Elaidic Carnitine, Sodium Symport, EC 3.1.1.4
   (9E)-octadecenoylcarnitine [cytosol] + Na+ [cytosol] -> Na+ [extracellular] + (9E)-octadecenoylcarnitine [extracellular] Closed in the default model.

3773. Transport of Elaidic Carnitine
   (9E)-octadecenoylcarnitine [extracellular] <-> (9E)-octadecenoylcarnitine [cytosol]

3774. Transport of Elaidic Carnitine by Diffusion
   (9E)-octadecenoylcarnitine [cytosol] -> (9E)-octadecenoylcarnitine [extracellular] Closed in the default model.

3775. Transport of Tetradecanoyl Carnitine, Sodium Symport, EC 3.1.1.4
   Na+ [cytosol] + tetradecenoylcarnitine(5) [cytosol] <-> Na+ [extracellular] + tetradecenoylcarnitine(5) [extracellular]

3776. Transport of Tetradecanoyl Carnitine
   tetradecenoylcarnitine(5) [extracellular] -> tetradecenoylcarnitine(5) [cytosol] Closed in the default model.

3777. Transport of 12-Hydroperoxyeicosa-5, 8, 10, 14-Tetraenoate, by FATP, EC 3.1.1.4
   12(S)-HPETE [cytosol] + ATP [cytosol] + H2O [cytosol] -> 12(S)-HPETE [extracellular] + ADP [cytosol] + H+ [cytosol] + Pi [cytosol]
   Evidence: PMID 9831619, 5555776, 23104810 Closed in the default model.

3778. Transport of 12-Hydroperoxyeicosa-5, 8, 10, 14-Tetraenoate, by Diffusion
   12(S)-HPETE [extracellular] -> 12(S)-HPETE [cytosol]
   Evidence: PMID 17494091, 17164132, 8593700

3779. Transport of 15(S)-HPETE, Active Transport, EC 3.1.1.4
   15(S)-HPETE [cytosol] + ATP [cytosol] + H2O [cytosol] -> ADP [cytosol] + H+ [cytosol] + Pi [cytosol] + 15(S)-HPETE [extracellular]
   Evidence: PMID 23104810 Closed in the default model.

3780. Transport of 15(S)-HPETE, Diffusion
   15(S)-HPETE [extracellular] -> 15(S)-HPETE [cytosol]
   Evidence: PMID 17494091, 17164132, 8593700

3781. Transport of 5-Amino-4-Oxopentanoate, Proton Symport, EC 3.1.1.4
   5-aminolevulinate [cytosol] + 2 H+ [cytosol] -> 2 H+ [extracellular] + 5-aminolevulinate [extracellular]
   Evidence: PMID 11752223 Closed in the default model.

3782. 5-Aminolevulinate Transport in via Proton Symport
   H+ [extracellular] + 5-aminolevulinate [extracellular] -> 5-aminolevulinate [cytosol] + H+ [cytosol]
   Evidence: PMID 21749716
   MetaNetX MNXR95061

3783. Transport of 11, 12-EET, FATP
   11,12-EET [cytosol] + ATP [cytosol] + H2O [cytosol] -> ADP [cytosol] + H+ [cytosol] + Pi [cytosol] + 11,12-EET [extracellular]
   Evidence: PMID 23104810 Closed in the default model.

3784. Transport of 11, 12-EET, Diffusion
   11,12-EET [extracellular] -> 11,12-EET [cytosol]
   Evidence: PMID 17494091, 17164132, 8593700

3785. Transport of 14, 15-EET, Active Transport
   14,15-EET [cytosol] + ATP [cytosol] + H2O [cytosol] -> ADP [cytosol] + H+ [cytosol] + Pi [cytosol] + 14,15-EET [extracellular]
   Evidence: PMID 9831619, 5555776, 23104810 Closed in the default model.

3786. Transport of 14, 15-EET, Diffusion
   14,15-EET [extracellular] -> 14,15-EET [cytosol]
   Evidence: PMID 17494091, 17164132, 8593700

3787. Transport of 12S-HHT, FATP
   12(S)-HHT [cytosol] + ATP [cytosol] + H2O [cytosol] -> ADP [cytosol] + H+ [cytosol] + Pi [cytosol] + 12(S)-HHT [extracellular]
   Evidence: PMID 24653705, 9831619, 5555776, 23104810 Closed in the default model.

3788. Transport of 12S-HHT by Diffusion
   12(S)-HHT [extracellular] -> 12(S)-HHT [cytosol]
   Evidence: PMID 17494091, 17164132, 8593700

3789. Transport of 15-Hydroxy- (8Z, 11Z, 13E)-Eicosatrienoate, Active Transport
   15(S)-HETrE [cytosol] + ATP [cytosol] + H2O [cytosol] -> ADP [cytosol] + H+ [cytosol] + Pi [cytosol] + 15(S)-HETrE [extracellular]
   Evidence: PMID 24653705, 9831619, 5555776, 23104810 Closed in the default model.

3790. Transport of 15-Hydroxy- (8Z, 11Z, 13E)-Eicosatrienoate, Active
   ATP [cytosol] + H2O [cytosol] + 15(S)-HETrE [extracellular] -> 15(S)-HETrE [cytosol] + ADP [cytosol] + H+ [cytosol] + Pi [cytosol]
   Genes: SLC27A5 or SLC27A6 or SLC27A1 or SLC27A2 or SLC27A3 or SLC27A4
   Evidence: PMID 16868315, 17901542, 16357361, 17495600

3791. Transport of 15(S)-HEPE, Active Transport
   15(S)-HEPE [cytosol] + ATP [cytosol] + H2O [cytosol] -> ADP [cytosol] + H+ [cytosol] + Pi [cytosol] + 15(S)-HEPE [extracellular]
   Evidence: PMID 24653705, 9831619, 5555776, 23104810 Closed in the default model.